One subsystem of Path2Models BMID000000141924, a genome-scale metabolic model of Salmonella paratyphi C (strain RKS4594): 2 reactions and 3 genes.
The model assigns no subsystems; reactions are grouped by the KEGG pathway of their KEGG reaction, so a group may be only a fragment of its pathway. Arrows are two-way because the pipeline did not curate directions.

1. L-tyrosine:2-oxoglutarate aminotransferase, EC 2.6.1.1, 2.6.1.5, 2.6.1.57, 2.6.1.9
   2-oxoglutarate + L-tyrosine zwitterion <=> 3-(4-hydroxyphenyl)pyruvate + L-glutamate  (intracellular)
   Genes: SPC_0999 or SPC_1639 or SPC_4309
   KEGG R00734

2. L-Tyrosine:oxygen oxidoreductase (deaminating), EC 1.4.3.2
   H(+) + H2O + dioxygen + L-tyrosine zwitterion <=> H(+) + NH4(+) + 3-(4-hydroxyphenyl)pyruvate + hydrogen peroxide  (intracellular)
   Genes: SPC_0999 or SPC_1639 or SPC_4309
   KEGG R00729

Subsystem: Isoquinoline alkaloid biosynthesis